AGORA2 Staphylococcus aureus M0210: Phenylalanine metabolism
Organism: Staphylococcus aureus M0210
11 reactions and 11 genes.

1. 3-deoxy-D-arabino-heptulosonate 7-phosphate synthetase, EC 4.1.2.15
   D-Erythrose 4-phosphate + H2O + Phosphoenolpyruvate → 2-Dehydro-3-deoxy-D-arabino-heptonate 7-phosphate + phosphate  (cytosol)
   Genes: unknown genes and B954_RS07100

2. 3-dehydroquinate synthase, EC 4.2.3.4
   2-Dehydro-3-deoxy-D-arabino-heptonate 7-phosphate → 3-Dehydroquinate + phosphate  (cytosol)
   Genes: B954_RS05785

3. 3-dehydroquinate dehydratase, irreversible, EC 4.2.1.10
   3-Dehydroquinate → 3-Dehydroshikimate + H2O  (cytosol)
   Genes: B954_RS16105

4. shikimate dehydrogenase, EC 1.1.1.25
   3-Dehydroshikimate + H+ + NADPH ⇌ NADP+ + Shikimate  (cytosol)
   Genes: B954_RS06415

5. shikimate kinase, EC 2.7.1.71
   ATP + Shikimate → ADP + H+ + Shikimate 5-phosphate  (cytosol)
   Genes: 1224921.3.425_1.peg

6. 3-phosphoshikimate 1-carboxyvinyltransferase, EC 2.5.1.19
   Phosphoenolpyruvate + Shikimate 5-phosphate ⇌ 5-O-(1-Carboxyvinyl)-3-phosphoshikimate + phosphate  (cytosol)
   Genes: 1224921.3.350_6.peg

7. chorismate synthase, EC 4.2.3.5
   5-O-(1-Carboxyvinyl)-3-phosphoshikimate → chorismate + phosphate  (cytosol)
   Genes: 1224921.3.352.peg

8. chorismate mutase, EC 5.4.99.5
   chorismate → Prephenate  (cytosol)
   Genes: 1224921.3.621_10.peg

9. L-arogenate:2-oxoglutarate aminotransferase, EC 2.6.1.57
   L-Arogenate + Oxaloacetate ⇌ L-aspartate + Prephenate  (cytosol)
   Genes: 1224921.3.2300_17.peg or 1224921.3.865_21.peg

10. prephenate dehydratase, EC 4.2.1.51
   H+ + Prephenate → CO2 + H2O + keto-phenylpyruvate  (cytosol)
   Genes: 1224921.3.844_13.peg

11. Phenylalanine Transaminase, EC 2.6.1.1, 2.6.1.42, 2.6.1.5, 2.6.1.57, 2.6.1.58, 2.6.1.9
   2-Oxoglutarate + L-phenylalanine ⇌ L-glutamate + keto-phenylpyruvate  (cytosol)
   Genes: 1224921.3.2300_17.peg or 1224921.3.865_21.peg